One subsystem of Onthocola_B_stercoravium_corn_gapFilled_adapted (ParkinsonLab/Chicken_microbiome), a genome-scale metabolic model of an organism or community that the file does not name: 8 reactions and 2 genes.

1. 3alpha-Hydroxy-5beta-cholanate:NAD+ oxidoreductase, EC 1.1.1.52
   NAD + Lithocholate <=> H+ + NADH + 3-Oxo-5beta-cholanate  (cytosol)
   Genes: k141_220_4224_4958
   KEGG R04139; MetaNetX MNXR108682

2. 3beta-hydroxycholanate 3-dehydrogenase (NAD+) forming isoLCA, EC 1.1.1.391
   NAD + Isolithocholate <=> H+ + NADH + 3-Oxo-5beta-cholanate  (cytosol)
   Genes: k141_211_1914_2696

3. 3,7,12-trioxo-5beta-cholanate dehydrogenase, EC 1.1.1.52
   NAD + Cholate <=> H+ + NADH + (5beta,7alpha,12alpha)-7,12-dihydroxy-3-oxocholan-24-oate  (cytosol)
   Genes: k141_220_4224_4958

4. 3beta-hydroxysteroid dehydrogenase, EC 1.1.1.391
   H+ + NADH + (5beta,7alpha,12alpha)-7,12-dihydroxy-3-oxocholan-24-oate <=> NAD + (3beta,5beta,7alpha,12alpha)-3,7,12-trihydroxycholan-24-oate  (cytosol)
   Genes: k141_211_1914_2696

5. 3beta-hydroxycholanate 3-dehydrogenase (NAD+) forming isoDCA, EC 1.1.1.391
   NAD + 3beta,12alpha-dihydroxy-5beta-cholan-24-oate <=> H+ + NADH + (5beta,12alpha)-12-hydroxy-3-oxocholan-24-oate  (cytosol)
   Genes: k141_211_1914_2696

6. 3alpha-hydroxycholanate dehydrogenase (NAD+) utilizing DCA, EC 1.1.1.52
   NAD + Deoxycholate <=> H+ + NADH + (5beta,12alpha)-12-hydroxy-3-oxocholan-24-oate  (cytosol)
   Genes: k141_220_4224_4958

7. 3-alpha hydroxysteroid dehydrogenase, NAD+ dependent, EC 1.1.1.52
   NAD [cytosol] + Cholate [extracellular space] <=> H+ [cytosol] + NADH [cytosol] + (5beta,7alpha,12alpha)-7,12-dihydroxy-3-oxocholan-24-oate [extracellular space]
   Genes: k141_220_4224_4958

8. 3-beta hydroxysteroid dehydrogenase, NAD+ dependent, EC 1.1.1.391
   H+ [cytosol] + NADH [cytosol] + (5beta,7alpha,12alpha)-7,12-dihydroxy-3-oxocholan-24-oate [extracellular space] <=> NAD [cytosol] + (3beta,5beta,7alpha,12alpha)-3,7,12-trihydroxycholan-24-oate [extracellular space]
   Genes: k141_211_1914_2696

Subsystem: iso-bile acids biosynthesis I